Path2Models BMID000000140259: Galactose metabolism
Organism: Bacillus amyloliquefaciens LL3
25 reactions and 17 genes.
The model assigns no subsystems; reactions are grouped by the KEGG pathway of their KEGG reaction, so a group may be only a fragment of its pathway. Arrows are two-way because the pipeline did not curate directions.

1. alpha-D-Glucose 1-phosphate 1,6-phosphomutase, EC 5.4.2.10, 5.4.2.2, 5.4.2.5, 5.4.2.6, 5.4.2.8
   alpha-D-glucose 6-phosphate(2-) ⇌ alpha-D-glucose 1-phosphate(2-)  (intracellular)
   Genes: LL3_01012

2. UTP:alpha-D-glucose-1-phosphate uridylyltransferase, EC 2.7.7.9
   H(+) + diphosphate(3-) + UDP-D-glucose(2-) ⇌ H(+) + UTP (3-) + alpha-D-glucose 1-phosphate(2-)  (intracellular)
   Genes: LL3_02016 or LL3_03703

3. UDP-glucose:alpha-D-galactose-1-phosphate uridylyltransferase, EC 2.7.7.12
   alpha-D-galactose 1-phosphate(2-) + UDP-D-glucose(2-) ⇌ alpha-D-glucose 1-phosphate(2-) + UDP-alpha-D-galactose  (intracellular)
   Genes: LL3_03967

4. UDP-glucose 4-epimerase, EC 5.1.3.2
   UDP-D-glucose(2-) ⇌ UDP-alpha-D-galactose  (intracellular)
   Genes: LL3_03531 or LL3_04038

5. UTP:alpha-D-galactose-1-phosphate uridylyltransferase, EC 2.7.7.10
   H(+) + diphosphate(3-) + UDP-alpha-D-galactose ⇌ H(+) + UTP (3-) + alpha-D-galactose 1-phosphate(2-)  (intracellular)
   Genes: LL3_03967

6. ATP:D-galactose 1-phosphotransferase, EC 2.7.1.6
   H(+) + alpha-D-galactose 1-phosphate(2-) + ADP ⇌ ATP + D-galactopyranose  (intracellular)
   Genes: LL3_03968

7. R03634, EC 3.2.1.22
   raffinose + D-galactopyranose ⇌ stachyose + H2O  (intracellular)
   Genes: LL3_03104

8. Stachyose fructohydrolase, EC 3.2.1.26
   stachyose + H2O ⇌ beta-D-fructofuranose + manninotriose  (intracellular)
   Genes: LL3_03594 or LL3_03947

9. R05549, EC 3.2.1.22
   melibiose + D-galactopyranose ⇌ manninotriose + H2O  (intracellular)
   Genes: LL3_03104

10. sucrose glucohydrolase, EC 3.2.1.10, 3.2.1.20, 3.2.1.26, 3.2.1.48
   sucrose + H2O ⇌ beta-D-fructofuranose + D-glucopyranose  (intracellular)
   Genes: LL3_03193 or LL3_00266

11. Raffinose fructohydrolase, EC 3.2.1.26
   H2O + raffinose ⇌ melibiose + beta-D-fructofuranose  (intracellular)
   Genes: LL3_03594 or LL3_03947

12. melibiose galactohydrolase, EC 3.2.1.20, 3.2.1.22
   melibiose + H2O ⇌ D-glucopyranose + D-galactopyranose  (intracellular)
   Genes: LL3_03104

13. Raffinose galactohydrolase, EC 3.2.1.22
   H2O + raffinose ⇌ sucrose + D-galactopyranose  (intracellular)
   Genes: LL3_03104

14. Galactosylglycerol galactohydrolase, EC 3.2.1.22
   H2O + 3-beta-D-galactosyl-sn-glycerol ⇌ alditol + D-galactopyranose  (intracellular)
   Genes: LL3_03104

15. Epimelibiose galactohydrolase, EC 3.2.1.22
   H2O + Epimelibiose ⇌ D-mannopyranose + D-galactopyranose  (intracellular)
   Genes: LL3_03104

16. Melibiitol galactohydrolase, EC 3.2.1.22
   H2O + 1-O-β-D-glucopyranosyl-D-mannitol ⇌ D-glucitol + D-galactopyranose  (intracellular)
   Genes: LL3_03104

17. 3-O-alpha-D-Galactosyl-1D-myo-inositol galactohydrolase, EC 3.2.1.22
   H2O + alpha-D-galactosyl-(1->3)-1D-myo-inositol ⇌ myo-inositol + D-galactopyranose  (intracellular)
   Genes: LL3_03104

18. UTP:D-Tagatose 6-phosphate 1-phosphotransferase, EC 2.7.1.11
   2 H(+) + D-tagatose 1,6-bisphosphate + UDP ⇌ UTP (3-) + D-tagatofuranose 6-phosphate(2-)  (intracellular)
   Genes: LL3_03007

19. ATP:D-tagatose-6-phosphate 1-phosphotransferase, EC 2.7.1.11, 2.7.1.144, 2.7.1.145, 2.7.1.56
   H(+) + D-tagatose 1,6-bisphosphate + ADP ⇌ ATP + D-tagatofuranose 6-phosphate(2-)  (intracellular)
   Genes: LL3_03007

20. CTP:D-Tagatose 6-phosphate 1-phosphotransferase, EC 2.7.1.11
   2 H(+) + D-tagatose 1,6-bisphosphate + CDP ⇌ CTP(3-) + D-tagatofuranose 6-phosphate(2-)  (intracellular)
   Genes: LL3_03007

21. ITP:D-Tagatose 6-phosphate 1-phosphotransferase, EC 2.7.1.11
   2 H(+) + D-tagatose 1,6-bisphosphate + IDP ⇌ ITP(3-) + D-tagatofuranose 6-phosphate(2-)  (intracellular)
   Genes: LL3_03007

22. ATP:alpha-D-glucose 6-phosphotransferase, EC 2.7.1.1, 2.7.1.2
   H(+) + alpha-D-glucose 6-phosphate(2-) + ADP ⇌ ATP + alpha-D-glucose  (intracellular)
   Genes: LL3_02682

23. alpha-D-Glucose 6-phosphate phosphohydrolase, EC 3.1.3.9
   H2O + alpha-D-glucose 6-phosphate(2-) ⇌ phosphate + alpha-D-glucose  (intracellular)
   Genes: LL3_02682

24. Lactose 6-phosphate 6-phosphogalactohydrolase, EC 3.2.1.85
   H2O + lactose 6-phosphate ⇌ beta-D-glucose + D-galactose 6-phosphate  (intracellular)
   Genes: LL3_01305

25. Protein-N(pai)-phosphohistidine:sugar N(pai)-phosphotransferase, EC 2.7.1.69
   2 H(+) + lactose 6-phosphate + Protein histidine ⇌ lactose + Protein N(pi)-phospho-L-histidine  (intracellular)
   Genes: LL3_01303 or LL3_01304

Genes: LL3_01012, LL3_02682, LL3_02016, LL3_03703, LL3_03104, LL3_03007, LL3_01305, LL3_03594, LL3_03947, LL3_03193, LL3_00266, LL3_01303, LL3_01304, LL3_03531, LL3_04038, LL3_03967, LL3_03968